One subsystem of 1689.0 (lanl/friendlyNets), a genome-scale metabolic model of Bifidobacterium dentium: 14 reactions and 1 gene.
The model file names no subsystems; reactions are grouped by the subsystem or pathway that their identifiers have in BiGG, VMH, KEGG or MetaCyc, so a group may be only a fragment of its pathway.

1. L-Glutamate:tRNA(Glu) ligase (AMP-forming), EC 6.1.1.17, 6.1.1.24
   tRNA-Glu + ATP + L-Glutamate → L-Glutamyl-tRNA-Glu + PPi + AMP + H+  (cytosol)
   Genes: QTL79967.1 or QTL79967.1

2. 5-aminolevulinate hydro-lyase (adding 5-aminolevulinate and cyclizing; porphobilinogen-forming), EC 4.2.1.24
   2 5-Aminolevulinate → 2 H2O + H+ + Porphobilinogen  (cytosol)

3. porphobilinogen:(4-[2-carboxyethyl]-3-[carboxymethyl]pyrrol-2-yl)methyltransferase (hydrolysing), EC 2.5.1.61, 4.3.1.8
   4 Porphobilinogen + H2O → Hydroxymethylbilane + 4 NH3  (cytosol)

4. Hydroxymethylbilane hydro-lyase(cyclizing), EC 4.2.1.75
   Hydroxymethylbilane → UroporphyrinogenIII + H2O  (cytosol)

5. S-Adenosyl-L-methionine:uroporphyrin-III C-methyltransferase, EC 2.1.1.107
   2 S-Adenosyl-L-methionine + UroporphyrinogenIII → 2 S-Adenosyl-homocysteine + H+ + Precorrin 2  (cytosol)

6. S-Adenosyl-L-methionine:uroporphyrin-III C-methyltransferase, EC 1.3.1.76
   Precorrin 2 + NAD → Sirohydrochlorin + NADH + 2 H+  (cytosol)

7. S-Adenosyl-L-methionine:uroporphyrin-III C-methyltransferase, EC 4.99.1.4
   Sirohydrochlorin + Fe2+ → 2 H+ + Siroheme  (cytosol)

8. ATP:cobinamide Cobeta-adenosyltransferase, EC 2.5.1.17
   ATP + H+ + Cobinamide → Triphosphate + Adenosyl cobinamide  (cytosol)

9. Adenosyl cobinamide kinase, EC 2.7.1.156
   Adenosyl cobinamide + ATP → Adenosyl cobinamide phosphate + ADP + H+  (cytosol)

10. Adenosyl cobinamide phosphate guanyltransferase, EC 2.7.7.62
   GTP + Adenosyl cobinamide phosphate → Adenosylcobinamide-GDP + PPi + H+  (cytosol)

11. Adenosylcobalamin 5'-phosphate synthase, EC 2.7.8.26
   alpha-Ribazole + Adenosylcobinamide-GDP → H+ + GMP + Calomide  (cytosol)

12. Nicotinate-nucleotide:dimethylbenzimidazole phospho-D-ribosyltransferase, EC 2.4.2.21
   Nicotinate ribonucleotide + Dimethylbenzimidazole → H+ + Niacin + alpha-Ribazole 5'-phosphate  (cytosol)

13. alpha-ribazole 5-phosphate phosphatase, EC 3.1.3.73
   alpha-Ribazole 5'-phosphate + H2O → alpha-Ribazole + Phosphate  (cytosol)

14. 7(1)-hydroxychlorophyll-a:NAD+ oxidoreductase, EC 1.1.1.294
   NAD + 7(1)-Hydroxychlorophyll a → NADH + H+ + Chlorophyll b  (cytosol)

Subsystem: Porphyrin and chlorophyll metabolism